Rectum.out.p_ctg.gfa.seq.fa.len.linear.fa.bin.313 (ParkinsonLab/ChickenGIT_modeling): 3-chlorotoluene degradation II
Organism: an organism or community that the file does not name
6 reactions and 1 gene.

- H2O + NAD + p-Hydroxybenzaldehyde <-> 2 H+ + NADH + 4-Hydroxybenzoate in the cytosol. 4-hydroxybenzaldehyde:NAD+ oxidoreductase (EC 1.2.1.28), encoded by Rectum_out_p_ctg_gfa_seq_fa_len_linear_f_911841_910588.
- H2O + NAD + Benzaldehyde <-> 2 H+ + NADH + Benzoate in the cytosol. Benzaldehyde:NAD+ oxidoreductase (EC 1.2.1.28), encoded by Rectum_out_p_ctg_gfa_seq_fa_len_linear_f_911841_910588.
- H2O + NADP + p-Tolualdehyde <-> 2 H+ + NADPH + Toluate in the cytosol. p-Methylbenzaldehyde:NADP+ oxidoreductase (EC 1.2.1.7), encoded by Rectum_out_p_ctg_gfa_seq_fa_len_linear_f_911841_910588.
- H2O + NADP + o-Tolualdehyde <-> 2 H+ + NADPH + o-Toluate in the cytosol. rxn03934 (EC 1.2.1.7), encoded by Rectum_out_p_ctg_gfa_seq_fa_len_linear_f_911841_910588.
- H2O + NADP + m-Tolualdehyde <-> 2 H+ + NADPH + m-toluate in the cytosol. rxn03935 (EC 1.2.1.7), encoded by Rectum_out_p_ctg_gfa_seq_fa_len_linear_f_911841_910588.
- H2O + NAD + 3-Hydroxybenzaldehyde <-> 2 H+ + NADH + 3-Hydroxybenzoate in the cytosol. 3-hydroxybenzaldehyde:NAD+ oxidoreductase (EC 1.2.1.28), encoded by Rectum_out_p_ctg_gfa_seq_fa_len_linear_f_911841_910588.